iPicre1230 (pnnl/p_celeri_GEM): beta-Alanine metabolism
Organism: an organism or community that the file does not name
10 reactions and 20 genes.

1. S-adenosylmethioninamine:spermidine_3-aminopropyltransferase (ASAPT), EC 2.5.1.16, 2.5.1.22
   5-Methylthioadenosine + Spermine <=> S-Adenosylmethioninamine + Spermidine  (chloroplast)
   Genes: Pren_g07820

2. spermidine_dehydrogenase (SPDH)
   H2O + O2 + Spermidine => 1,3-Diaminopropane + 4-Aminobutanal + Hydrogen peroxide  (chloroplast)
   Genes: Pren_g04810 or Pren_g10797 or Pren_g10797

3. primary-amine_oxidase (PAO)
   1,3-Diaminopropane + H+ + H2O + O2 => beta-Aminopropion aldehyde + Hydrogen peroxide + Ammonium  (chloroplast)
   Genes: Pren_g02952 or Pren_g00424

4. 3-aminopropanal:NAD+_oxidoreductase (APOR)
   beta-Aminopropion aldehyde + H2O + NAD+ => beta-Alanine + NADH  (chloroplast)
   Genes: Pren_g04614 or Pren_g08003 or Pren_g06824 or Pren_g12274 or Pren_g04614 or Pren_g08003 or Pren_g06824 or Pren_g12274

5. beta-Alanine_dipeptidase (BADP), EC 3.4.13.20, 3.4.13.5
   Anserine + H2O => beta-Alanine + N(pai)-Methyl-L-histidine  (cytosol)
   Genes: Pren_g03228

6. pantoate---beta-alanine_ligase (PBAL), EC 6.3.2.1
   beta-Alanine + ATP + (R)-Pantoate => AMP + (R)-Pantothenate + Diphosphate  (cytosol)
   Genes: Pren_g07139

7. Histidine_dipeptidase (HIDP)
   L-Carnosine + H2O => beta-Alanine + L-Histidine  (chloroplast)
   Genes: Pren_g04507

8. Propanoyl-CoA:(acceptor)_2,3-oxidoreductase (PPCOAOm), EC 1.3.8.7
   FAD + Propanoyl-CoA <=> FADH2 + Propenoyl-CoA  (mitochondrion)
   Genes: Pren_g01389 or Pren_g02340 or Pren_g08709 or Pren_g02700

9. dihydropyrimidinase (DHPD), EC 3.5.2.2
   5,6-dihydrouracil + H2O <=> N-Carbamoyl-beta-alanine  (cytosol)
   Genes: Pren_g12018 or Pren_g03815

10. beta-ureidopropionase (BUPN), EC 3.5.1.6
   N-Carbamoyl-beta-alanine + H2O => beta-Alanine + CO2 + Ammonium  (cytosol)
   Genes: Pren_g01378 or Pren_g11992 or Pren_g01378 or Pren_g11992

Genes: Pren_g04614, Pren_g08003, Pren_g06824, Pren_g12274, Pren_g07820, Pren_g03228, Pren_g04507, Pren_g02952, Pren_g00424, Pren_g07139, Pren_g01389, Pren_g02340, Pren_g08709, Pren_g02700, Pren_g04810, Pren_g10797, Pren_g01378, Pren_g11992, Pren_g12018, Pren_g03815